One subsystem of modelPP_Inulinase (edkerk/pcSecYeastSpecies), a genome-scale metabolic model of Komagataella phaffii GS115: 6212 reactions and 186 genes (part 3 of 29).
The model file names no subsystems; reactions are grouped by the subsystem or pathway that their identifiers have in BiGG, VMH, KEGG or MetaCyc, so a group may be only a fragment of its pathway.

526. 3HAD160m_no_1_fwd_complex_formation
   PAS_chr3_0631_folding [mitochondrion] -> 3HAD160m_no_1_fwd_complex [cytoplasm]

527. 3HAD180m_no_1_fwd_complex_formation
   PAS_chr3_0631_folding [mitochondrion] -> 3HAD180m_no_1_fwd_complex [cytoplasm]

528. 3HAD40m_no_1_fwd_complex_formation
   PAS_chr3_0631_folding [mitochondrion] -> 3HAD40m_no_1_fwd_complex [cytoplasm]

529. 3HAD60m_no_1_fwd_complex_formation
   PAS_chr3_0631_folding [mitochondrion] -> 3HAD60m_no_1_fwd_complex [cytoplasm]

530. 3HAD80m_no_1_fwd_complex_formation
   PAS_chr3_0631_folding [mitochondrion] -> 3HAD80m_no_1_fwd_complex [cytoplasm]

531. 3OAR100m_no_1_fwd_complex_formation
   PAS_chr2-1_0520_folding [nucleus] -> 3OAR100m_no_1_fwd_complex [cytoplasm]

532. 3OAR100m_no_1_rvs_complex_formation
   PAS_chr2-1_0520_folding [nucleus] -> 3OAR100m_no_1_rvs_complex [cytoplasm]

533. 3OAR100m_no_2_fwd_complex_formation
   PAS_chr2-1_0856_folding [mitochondrion] -> 3OAR100m_no_2_fwd_complex [cytoplasm]

534. 3OAR100m_no_2_rvs_complex_formation
   PAS_chr2-1_0856_folding [mitochondrion] -> 3OAR100m_no_2_rvs_complex [cytoplasm]

535. 3OAR120m_no_1_fwd_complex_formation
   PAS_chr2-1_0520_folding [nucleus] -> 3OAR120m_no_1_fwd_complex [cytoplasm]

536. 3OAR120m_no_1_rvs_complex_formation
   PAS_chr2-1_0520_folding [nucleus] -> 3OAR120m_no_1_rvs_complex [cytoplasm]

537. 3OAR120m_no_2_fwd_complex_formation
   PAS_chr2-1_0856_folding [mitochondrion] -> 3OAR120m_no_2_fwd_complex [cytoplasm]

538. 3OAR120m_no_2_rvs_complex_formation
   PAS_chr2-1_0856_folding [mitochondrion] -> 3OAR120m_no_2_rvs_complex [cytoplasm]

539. 3OAR140m_no_1_fwd_complex_formation
   PAS_chr2-1_0520_folding [nucleus] -> 3OAR140m_no_1_fwd_complex [cytoplasm]

540. 3OAR140m_no_1_rvs_complex_formation
   PAS_chr2-1_0520_folding [nucleus] -> 3OAR140m_no_1_rvs_complex [cytoplasm]

541. 3OAR140m_no_2_fwd_complex_formation
   PAS_chr2-1_0856_folding [mitochondrion] -> 3OAR140m_no_2_fwd_complex [cytoplasm]

542. 3OAR140m_no_2_rvs_complex_formation
   PAS_chr2-1_0856_folding [mitochondrion] -> 3OAR140m_no_2_rvs_complex [cytoplasm]

543. 3OAR160m_no_1_fwd_complex_formation
   PAS_chr2-1_0520_folding [nucleus] -> 3OAR160m_no_1_fwd_complex [cytoplasm]

544. 3OAR160m_no_1_rvs_complex_formation
   PAS_chr2-1_0520_folding [nucleus] -> 3OAR160m_no_1_rvs_complex [cytoplasm]

545. 3OAR160m_no_2_fwd_complex_formation
   PAS_chr2-1_0856_folding [mitochondrion] -> 3OAR160m_no_2_fwd_complex [cytoplasm]

546. 3OAR160m_no_2_rvs_complex_formation
   PAS_chr2-1_0856_folding [mitochondrion] -> 3OAR160m_no_2_rvs_complex [cytoplasm]

547. 3OAR180m_no_1_fwd_complex_formation
   PAS_chr2-1_0520_folding [nucleus] -> 3OAR180m_no_1_fwd_complex [cytoplasm]

548. 3OAR180m_no_1_rvs_complex_formation
   PAS_chr2-1_0520_folding [nucleus] -> 3OAR180m_no_1_rvs_complex [cytoplasm]

549. 3OAR180m_no_2_fwd_complex_formation
   PAS_chr2-1_0856_folding [mitochondrion] -> 3OAR180m_no_2_fwd_complex [cytoplasm]

550. 3OAR180m_no_2_rvs_complex_formation
   PAS_chr2-1_0856_folding [mitochondrion] -> 3OAR180m_no_2_rvs_complex [cytoplasm]

551. 3OAR40m_no_1_fwd_complex_formation
   PAS_chr2-1_0520_folding [nucleus] -> 3OAR40m_no_1_fwd_complex [cytoplasm]

552. 3OAR40m_no_1_rvs_complex_formation
   PAS_chr2-1_0520_folding [nucleus] -> 3OAR40m_no_1_rvs_complex [cytoplasm]

553. 3OAR40m_no_2_fwd_complex_formation
   PAS_chr2-1_0856_folding [mitochondrion] -> 3OAR40m_no_2_fwd_complex [cytoplasm]

554. 3OAR40m_no_2_rvs_complex_formation
   PAS_chr2-1_0856_folding [mitochondrion] -> 3OAR40m_no_2_rvs_complex [cytoplasm]

555. 3OAR60m_no_1_fwd_complex_formation
   PAS_chr2-1_0520_folding [nucleus] -> 3OAR60m_no_1_fwd_complex [cytoplasm]

556. 3OAR60m_no_1_rvs_complex_formation
   PAS_chr2-1_0520_folding [nucleus] -> 3OAR60m_no_1_rvs_complex [cytoplasm]

557. 3OAR60m_no_2_fwd_complex_formation
   PAS_chr2-1_0856_folding [mitochondrion] -> 3OAR60m_no_2_fwd_complex [cytoplasm]

558. 3OAR60m_no_2_rvs_complex_formation
   PAS_chr2-1_0856_folding [mitochondrion] -> 3OAR60m_no_2_rvs_complex [cytoplasm]

559. 3OAR80m_no_1_fwd_complex_formation
   PAS_chr2-1_0520_folding [nucleus] -> 3OAR80m_no_1_fwd_complex [cytoplasm]

560. 3OAR80m_no_1_rvs_complex_formation
   PAS_chr2-1_0520_folding [nucleus] -> 3OAR80m_no_1_rvs_complex [cytoplasm]

561. 3OAR80m_no_2_fwd_complex_formation
   PAS_chr2-1_0856_folding [mitochondrion] -> 3OAR80m_no_2_fwd_complex [cytoplasm]

562. 3OAR80m_no_2_rvs_complex_formation
   PAS_chr2-1_0856_folding [mitochondrion] -> 3OAR80m_no_2_rvs_complex [cytoplasm]

563. 3OAS100m_no_1_fwd_complex_formation
   PAS_chr4_0511_folding [mitochondrion] -> 3OAS100m_no_1_fwd_complex [cytoplasm]

564. 3OAS120m_no_1_fwd_complex_formation
   PAS_chr4_0511_folding [mitochondrion] -> 3OAS120m_no_1_fwd_complex [cytoplasm]

565. 3OAS140m_no_1_fwd_complex_formation
   PAS_chr4_0511_folding [mitochondrion] -> 3OAS140m_no_1_fwd_complex [cytoplasm]

566. 3OAS160m_no_1_fwd_complex_formation
   PAS_chr4_0511_folding [mitochondrion] -> 3OAS160m_no_1_fwd_complex [cytoplasm]

567. 3OAS180_no_1_fwd_complex_formation
   PAS_chr4_0511_folding [mitochondrion] -> 3OAS180_no_1_fwd_complex [cytoplasm]

568. 3OAS60m_no_1_fwd_complex_formation
   PAS_chr4_0511_folding [mitochondrion] -> 3OAS60m_no_1_fwd_complex [cytoplasm]

569. 3OAS80m_no_1_fwd_complex_formation
   PAS_chr4_0511_folding [mitochondrion] -> 3OAS80m_no_1_fwd_complex [cytoplasm]

570. 3SALATAi_no_1_fwd_complex_formation
   PAS_chr1-1_0200_folding [mitochondrion] -> 3SALATAi_no_1_fwd_complex [cytoplasm]

571. 5HOXINDACTOX_no_1_fwd_complex_formation
   PAS_chr1-4_0064_folding [endoplasmic reticulum] -> 5HOXINDACTOX_no_1_fwd_complex [cytoplasm]

572. ACACT10m_no_1_fwd_complex_formation
   PAS_chr1-4_0304_folding [peroxisome] -> ACACT10m_no_1_fwd_complex [cytoplasm]

573. ACACT3rx_no_1_fwd_complex_formation
   PAS_chr2-1_0776_folding [peroxisome] -> ACACT3rx_no_1_fwd_complex [cytoplasm]

574. ACODA_no_1_fwd_complex_formation
   PAS_chr1-1_0129_folding [mitochondrion] -> ACODA_no_1_fwd_complex [cytoplasm]

575. ACPS1_no_1_fwd_complex_formation
   PAS_chr1-3_0190_folding [mitochondrion] -> ACPS1_no_1_fwd_complex [cytoplasm]

576. ADPRDP_no_1_fwd_complex_formation
   PAS_chr2-1_0760_folding [mitochondrion] -> ADPRDP_no_1_fwd_complex [cytoplasm]

577. AMPTASECG_no_5_fwd_complex_formation
   PAS_chr1-4_0468_folding [mitochondrion] -> AMPTASECG_no_5_fwd_complex [cytoplasm]

578. AMPTASECG_no_7_fwd_complex_formation
   PAS_chr2-2_0380_folding [mitochondrion] -> AMPTASECG_no_7_fwd_complex [cytoplasm]

579. BBHOX_no_2_fwd_complex_formation
   PAS_chr1-4_0675_folding [mitochondrion] -> BBHOX_no_2_fwd_complex [cytoplasm]

580. BMTer_no_1_fwd_complex_formation
   PAS_chr3_0929_folding [endoplasmic reticulum] -> BMTer_no_1_fwd_complex [cytoplasm]

581. CYSSm_no_1_fwd_complex_formation
   PAS_chr2-1_0862_folding [mitochondrion] -> CYSSm_no_1_fwd_complex [cytoplasm]

582. DHAD1_no_1_fwd_complex_formation
   PAS_chr1-4_0458_folding [mitochondrion] -> DHAD1_no_1_fwd_complex [cytoplasm]

583. EAR100ym_no_2_fwd_complex_formation
   PAS_chr4_0311_folding [mitochondrion] -> EAR100ym_no_2_fwd_complex [cytoplasm]

584. EAR100ym_no_2_rvs_complex_formation
   PAS_chr4_0311_folding [mitochondrion] -> EAR100ym_no_2_rvs_complex [cytoplasm]

585. EAR120ym_no_2_fwd_complex_formation
   PAS_chr4_0311_folding [mitochondrion] -> EAR120ym_no_2_fwd_complex [cytoplasm]

586. EAR120ym_no_2_rvs_complex_formation
   PAS_chr4_0311_folding [mitochondrion] -> EAR120ym_no_2_rvs_complex [cytoplasm]

587. EAR140ym_no_2_fwd_complex_formation
   PAS_chr4_0311_folding [mitochondrion] -> EAR140ym_no_2_fwd_complex [cytoplasm]

588. EAR140ym_no_2_rvs_complex_formation
   PAS_chr4_0311_folding [mitochondrion] -> EAR140ym_no_2_rvs_complex [cytoplasm]

589. EAR160ym_no_2_fwd_complex_formation
   PAS_chr4_0311_folding [mitochondrion] -> EAR160ym_no_2_fwd_complex [cytoplasm]

590. EAR160ym_no_2_rvs_complex_formation
   PAS_chr4_0311_folding [mitochondrion] -> EAR160ym_no_2_rvs_complex [cytoplasm]

591. EAR180xm_no_2_fwd_complex_formation
   PAS_chr4_0311_folding [mitochondrion] -> EAR180xm_no_2_fwd_complex [cytoplasm]

592. EAR180xm_no_2_rvs_complex_formation
   PAS_chr4_0311_folding [mitochondrion] -> EAR180xm_no_2_rvs_complex [cytoplasm]

593. EAR40ym_no_2_fwd_complex_formation
   PAS_chr4_0311_folding [mitochondrion] -> EAR40ym_no_2_fwd_complex [cytoplasm]

594. EAR40ym_no_2_rvs_complex_formation
   PAS_chr4_0311_folding [mitochondrion] -> EAR40ym_no_2_rvs_complex [cytoplasm]

595. EAR60ym_no_2_fwd_complex_formation
   PAS_chr4_0311_folding [mitochondrion] -> EAR60ym_no_2_fwd_complex [cytoplasm]

596. EAR60ym_no_2_rvs_complex_formation
   PAS_chr4_0311_folding [mitochondrion] -> EAR60ym_no_2_rvs_complex [cytoplasm]

597. EAR80ym_no_2_fwd_complex_formation
   PAS_chr4_0311_folding [mitochondrion] -> EAR80ym_no_2_fwd_complex [cytoplasm]

598. EAR80ym_no_2_rvs_complex_formation
   PAS_chr4_0311_folding [mitochondrion] -> EAR80ym_no_2_rvs_complex [cytoplasm]

599. ECOAH1x_no_1_fwd_complex_formation
   PAS_chr2-1_0776_folding [peroxisome] -> ECOAH1x_no_1_fwd_complex [cytoplasm]

600. ECOAH2p_no_1_fwd_complex_formation
   PAS_chr2-1_0776_folding [peroxisome] -> ECOAH2p_no_1_fwd_complex [cytoplasm]

601. ECOAH3x_no_1_fwd_complex_formation
   PAS_chr2-1_0776_folding [peroxisome] -> ECOAH3x_no_1_fwd_complex [cytoplasm]

602. ETFQO_no_1_fwd_complex_formation
   PAS_chr1-4_0058_folding [mitochondrion] -> ETFQO_no_1_fwd_complex [cytoplasm]

603. ETFQO_no_1_rvs_complex_formation
   PAS_chr1-4_0058_folding [mitochondrion] -> ETFQO_no_1_rvs_complex [cytoplasm]

604. FACOAL180_no_3_fwd_complex_formation
   PAS_chr1-4_0080_folding [endoplasmic reticulum] -> FACOAL180_no_3_fwd_complex [cytoplasm]

605. FACOAL183_no_3_fwd_complex_formation
   PAS_chr1-4_0080_folding [endoplasmic reticulum] -> FACOAL183_no_3_fwd_complex [cytoplasm]

606. FRDO_no_1_fwd_complex_formation
   PAS_chr3_0058_folding [mitochondrion] -> FRDO_no_1_fwd_complex [cytoplasm]

607. FRDO_no_1_rvs_complex_formation
   PAS_chr3_0058_folding [mitochondrion] -> FRDO_no_1_rvs_complex [cytoplasm]

608. GLCNACT_no_2_fwd_complex_formation
   PAS_chr1-4_0448_folding [endoplasmic reticulum] -> GLCNACT_no_2_fwd_complex [cytoplasm]

609. GLNtm_no_1_fwd_complex_formation
   PAS_chr3_0434_folding [mitochondrion] -> GLNtm_no_1_fwd_complex [cytoplasm]

610. GLNtm_no_1_rvs_complex_formation
   PAS_chr3_0434_folding [mitochondrion] -> GLNtm_no_1_rvs_complex [cytoplasm]

611. GLNTRAT_no_1_fwd_complex_formation
   PAS_chr2-1_0400_folding [mitochondrion] -> GLNTRAT_no_1_fwd_complex [cytoplasm]

612. GLNTRATm_no_1_fwd_complex_formation
   PAS_chr4_0705_folding [mitochondrion] -> GLNTRATm_no_1_fwd_complex [cytoplasm]

613. GLYtm_no_1_fwd_complex_formation
   PAS_chr3_0434_folding [mitochondrion] -> GLYtm_no_1_fwd_complex [cytoplasm]

614. GLYtm_no_1_rvs_complex_formation
   PAS_chr3_0434_folding [mitochondrion] -> GLYtm_no_1_rvs_complex [cytoplasm]

615. GPDDA2_no_1_fwd_complex_formation
   PAS_chr3_0305_folding [endoplasmic reticulum] -> GPDDA2_no_1_fwd_complex [cytoplasm]

616. GPIMTer_no_1_fwd_complex_formation
   PAS_chr3_0929_folding [endoplasmic reticulum] -> GPIMTer_no_1_fwd_complex [cytoplasm]

617. H5MTer_no_1_fwd_complex_formation
   PAS_chr3_0929_folding [endoplasmic reticulum] -> H5MTer_no_1_fwd_complex [cytoplasm]

618. H6MTer_no_1_fwd_complex_formation
   PAS_chr3_0929_folding [endoplasmic reticulum] -> H6MTer_no_1_fwd_complex [cytoplasm]

619. H6MTer_no_1_rvs_complex_formation
   PAS_chr3_0929_folding [endoplasmic reticulum] -> H6MTer_no_1_rvs_complex [cytoplasm]

620. HSERTAm_no_1_fwd_complex_formation
   PAS_chr2-1_0383_folding [mitochondrion] -> HSERTAm_no_1_fwd_complex [cytoplasm]

621. HSERTAm_no_1_rvs_complex_formation
   PAS_chr2-1_0383_folding [mitochondrion] -> HSERTAm_no_1_rvs_complex [cytoplasm]

622. KAS14m_no_1_fwd_complex_formation
   PAS_chr4_0511_folding [mitochondrion] -> KAS14m_no_1_fwd_complex [cytoplasm]

623. KATp20_no_1_fwd_complex_formation
   PAS_chr1-4_0538_folding [peroxisome] -> KATp20_no_1_fwd_complex [cytoplasm]

624. KATp22_no_1_fwd_complex_formation
   PAS_chr1-4_0538_folding [peroxisome] -> KATp22_no_1_fwd_complex [cytoplasm]

625. KATp24_no_1_fwd_complex_formation
   PAS_chr1-4_0538_folding [peroxisome] -> KATp24_no_1_fwd_complex [cytoplasm]

626. KYNAKGAT_no_1_fwd_complex_formation
   PAS_chr3_1132_folding [mitochondrion] -> KYNAKGAT_no_1_fwd_complex [cytoplasm]

627. LYSMTF1n_no_1_fwd_complex_formation
   PAS_chr1-4_0287_folding [nucleus] -> LYSMTF1n_no_1_fwd_complex [cytoplasm]

628. LYSMTF1n_no_2_fwd_complex_formation
   PAS_chr2-2_0494_folding [nucleus] -> LYSMTF1n_no_2_fwd_complex [cytoplasm]

629. LYSMTF1n_no_3_fwd_complex_formation
   PAS_chr3_1133_folding [nucleus] -> LYSMTF1n_no_3_fwd_complex [cytoplasm]

630. LYSMTF2n_no_1_fwd_complex_formation
   PAS_chr2-2_0494_folding [nucleus] -> LYSMTF2n_no_1_fwd_complex [cytoplasm]

631. LYSMTF2n_no_2_fwd_complex_formation
   PAS_chr3_1133_folding [nucleus] -> LYSMTF2n_no_2_fwd_complex [cytoplasm]

632. LYSMTF3n_no_1_fwd_complex_formation
   PAS_chr2-2_0494_folding [nucleus] -> LYSMTF3n_no_1_fwd_complex [cytoplasm]

633. LYSMTF3n_no_2_fwd_complex_formation
   PAS_chr3_1133_folding [nucleus] -> LYSMTF3n_no_2_fwd_complex [cytoplasm]

634. ME1_no_1_fwd_complex_formation
   PAS_chr3_0181_folding [mitochondrion] -> ME1_no_1_fwd_complex [cytoplasm]

635. MM8Ber_no_2_fwd_complex_formation
   PAS_chr3_0891_folding [endoplasmic reticulum] -> MM8Ber_no_2_fwd_complex [cytoplasm]

636. NTP1_no_15_fwd_complex_formation
   PAS_chr2-1_0813_folding [vacuolar membrane] -> NTP1_no_15_fwd_complex [cytoplasm]

637. NTP1_no_17_fwd_complex_formation
   PAS_chr2-1_0756_folding [vacuolar membrane] -> NTP1_no_17_fwd_complex [cytoplasm]

638. NTP1m_no_1_fwd_complex_formation
   PAS_chr3_0365_folding [mitochondrion] -> NTP1m_no_1_fwd_complex [cytoplasm]

639. NTP1m_no_2_fwd_complex_formation
   PAS_chr3_0402_folding [mitochondrion] -> NTP1m_no_2_fwd_complex [cytoplasm]

640. NTP3v_no_2_fwd_complex_formation
   PAS_chr4_0219_folding [vacuole] -> NTP3v_no_2_fwd_complex [cytoplasm]

641. PDHa1_no_1_fwd_complex_formation
   PAS_chr1-1_0050_folding [mitochondrion] + PAS_chr1-1_0202_folding [mitochondrion] + PAS_chr1-4_0593_folding [mitochondrion] + PAS_chr2-2_0294_folding [mitochondrion] + PAS_chr1-4_0254_folding [mitochondrion] -> PDHa1_no_1_fwd_complex [cytoplasm]

642. PDHa2_no_1_fwd_complex_formation
   PAS_chr1-1_0050_folding [mitochondrion] + PAS_chr1-1_0202_folding [mitochondrion] + PAS_chr1-4_0593_folding [mitochondrion] + PAS_chr2-2_0294_folding [mitochondrion] + PAS_chr1-4_0254_folding [mitochondrion] -> PDHa2_no_1_fwd_complex [cytoplasm]

643. PUTA3_no_1_fwd_complex_formation
   PAS_chr2-1_0853_folding [mitochondrion] -> PUTA3_no_1_fwd_complex [cytoplasm]

644. PUTA3_no_1_rvs_complex_formation
   PAS_chr2-1_0853_folding [mitochondrion] -> PUTA3_no_1_rvs_complex [cytoplasm]

645. SERTRSm_no_1_fwd_complex_formation
   PAS_chr1-4_0104_folding [mitochondrion] -> SERTRSm_no_1_fwd_complex [cytoplasm]

646. SPODMm_no_1_fwd_complex_formation
   PAS_chr2-1_0230_folding [mitochondrion] -> SPODMm_no_1_fwd_complex [cytoplasm]

647. SPODMm_no_2_fwd_complex_formation
   PAS_chr1-4_0071_folding [mitochondrion] -> SPODMm_no_2_fwd_complex [cytoplasm]

648. SPODMm_no_3_fwd_complex_formation
   PAS_chr4_0788_folding [mitochondrion] -> SPODMm_no_3_fwd_complex [cytoplasm]

649. VALt5m_no_1_fwd_complex_formation
   PAS_chr3_0434_folding [mitochondrion] -> VALt5m_no_1_fwd_complex [cytoplasm]

650. ASNtm_no_1_fwd_complex_formation
   PAS_chr3_0434_folding [mitochondrion] -> ASNtm_no_1_fwd_complex [cytoplasm]

651. ASNtm_no_1_rvs_complex_formation
   PAS_chr3_0434_folding [mitochondrion] -> ASNtm_no_1_rvs_complex [cytoplasm]

652. 3HBCOAHLm_no_1_fwd_complex_formation
   PAS_chr3_0937_folding [mitochondrion] -> 3HBCOAHLm_no_1_fwd_complex [cytoplasm]

653. NADHKm_no_1_fwd_complex_formation
   PAS_chr1-4_0124_folding [mitochondrion] -> NADHKm_no_1_fwd_complex [cytoplasm]

654. OSUCCCL_no_1_fwd_complex_formation
   PAS_chr1-1_0233_folding [mitochondrion] + PAS_chr2-1_0580_folding [endoplasmic reticulum] -> OSUCCCL_no_1_fwd_complex [cytoplasm]

655. OSUCCCLm_no_1_fwd_complex_formation
   PAS_chr2-1_0120_folding [mitochondrion] + PAS_chr4_0580_folding [mitochondrion] -> OSUCCCLm_no_1_fwd_complex [cytoplasm]

656. ACOAO20p_no_1_fwd_complex_formation
   PAS_chr1-4_0538_folding [peroxisome] -> ACOAO20p_no_1_fwd_complex [cytoplasm]

657. ACOAO22p_no_1_fwd_complex_formation
   PAS_chr1-4_0538_folding [peroxisome] -> ACOAO22p_no_1_fwd_complex [cytoplasm]

658. ACOAO24p_no_1_fwd_complex_formation
   PAS_chr1-4_0538_folding [peroxisome] -> ACOAO24p_no_1_fwd_complex [cytoplasm]

659. ACOAO04p_no_1_fwd_complex_formation
   PAS_chr1-4_0538_folding [peroxisome] -> ACOAO04p_no_1_fwd_complex [cytoplasm]

660. ACOAO06p_no_1_fwd_complex_formation
   PAS_chr1-4_0538_folding [peroxisome] -> ACOAO06p_no_1_fwd_complex [cytoplasm]

661. ACOAO08p_no_1_fwd_complex_formation
   PAS_chr1-4_0538_folding [peroxisome] -> ACOAO08p_no_1_fwd_complex [cytoplasm]

662. TRNAALAMET_no_1_fwd_complex_formation
   PAS_chr2-1_0090_folding [mitochondrion] -> TRNAALAMET_no_1_fwd_complex [cytoplasm]

663. TRNAALAMET_no_1_rvs_complex_formation
   PAS_chr2-1_0090_folding [mitochondrion] -> TRNAALAMET_no_1_rvs_complex [cytoplasm]

664. TRNAGUAMETc_no_1_fwd_complex_formation
   PAS_chr2-1_0090_folding [mitochondrion] -> TRNAGUAMETc_no_1_fwd_complex [cytoplasm]

665. TRNAGUAMETc_no_1_rvs_complex_formation
   PAS_chr2-1_0090_folding [mitochondrion] -> TRNAGUAMETc_no_1_rvs_complex [cytoplasm]

666. TRNAGUAMETm_no_1_fwd_complex_formation
   PAS_chr2-1_0090_folding [mitochondrion] -> TRNAGUAMETm_no_1_fwd_complex [cytoplasm]

667. TRNAGUAMETm_no_1_rvs_complex_formation
   PAS_chr2-1_0090_folding [mitochondrion] -> TRNAGUAMETm_no_1_rvs_complex [cytoplasm]

668. AKGDH1_no_1_fwd_complex_formation
   PAS_chr2-1_0089_folding [mitochondrion] -> AKGDH1_no_1_fwd_complex [cytoplasm]

669. TRNADMPPT_no_1_fwd_complex_formation
   PAS_chr1-3_0185_folding [mitochondrion] -> TRNADMPPT_no_1_fwd_complex [cytoplasm]

670. HXDCALOR_no_1_fwd_complex_formation
   PAS_chr1-4_0064_folding [endoplasmic reticulum] -> HXDCALOR_no_1_fwd_complex [cytoplasm]

671. ICDOXSUC_no_1_fwd_complex_formation
   PAS_chr1-1_0233_folding [mitochondrion] + PAS_chr2-1_0580_folding [endoplasmic reticulum] -> ICDOXSUC_no_1_fwd_complex [cytoplasm]

672. ICDOXSUCm_no_1_fwd_complex_formation
   PAS_chr2-1_0120_folding [mitochondrion] + PAS_chr4_0580_folding [mitochondrion] -> ICDOXSUCm_no_1_fwd_complex [cytoplasm]

673. 2OXOADOX_no_1_fwd_complex_formation
   PAS_chr2-1_0089_folding [mitochondrion] -> 2OXOADOX_no_1_fwd_complex [cytoplasm]

674. 2OXOADOX_no_2_fwd_complex_formation
   PAS_chr1-3_0094_folding [mitochondrion] -> 2OXOADOX_no_2_fwd_complex [cytoplasm]

675. URATEHO_no_1_fwd_complex_formation
   PAS_chr2-2_0279_folding [peroxisome] -> URATEHO_no_1_fwd_complex [cytoplasm]

676. OLIGOPK_no_2_fwd_complex_formation
   PAS_chr2-2_0420_folding [vacuolar membrane] -> OLIGOPK_no_2_fwd_complex [cytoplasm]

677. OLIGOPK_no_2_rvs_complex_formation
   PAS_chr2-2_0420_folding [vacuolar membrane] -> OLIGOPK_no_2_rvs_complex [cytoplasm]

678. OLIGOPK_no_3_fwd_complex_formation
   PAS_chr2-1_0668_folding [vacuolar membrane] -> OLIGOPK_no_3_fwd_complex [cytoplasm]

679. OLIGOPK_no_3_rvs_complex_formation
   PAS_chr2-1_0668_folding [vacuolar membrane] -> OLIGOPK_no_3_rvs_complex [cytoplasm]

680. PDHbrm_no_1_fwd_complex_formation
   PAS_chr1-1_0050_folding [mitochondrion] + PAS_chr1-1_0202_folding [mitochondrion] + PAS_chr1-4_0593_folding [mitochondrion] + PAS_chr2-2_0294_folding [mitochondrion] + PAS_chr1-4_0254_folding [mitochondrion] -> PDHbrm_no_1_fwd_complex [cytoplasm]

681. GALURUT_no_1_fwd_complex_formation
   PAS_chr2-1_0512_folding [nucleus] -> GALURUT_no_1_fwd_complex [cytoplasm]

682. GALURUT_no_1_rvs_complex_formation
   PAS_chr2-1_0512_folding [nucleus] -> GALURUT_no_1_rvs_complex [cytoplasm]

683. RNAUUM_no_2_fwd_complex_formation
   PAS_chr4_0178_folding [nucleus] -> RNAUUM_no_2_fwd_complex [cytoplasm]

684. RNAUUM_no_2_rvs_complex_formation
   PAS_chr4_0178_folding [nucleus] -> RNAUUM_no_2_rvs_complex [cytoplasm]

685. RNAUUM_no_3_fwd_complex_formation
   PAS_chr2-1_0090_folding [mitochondrion] -> RNAUUM_no_3_fwd_complex [cytoplasm]

686. RNAUUM_no_3_rvs_complex_formation
   PAS_chr2-1_0090_folding [mitochondrion] -> RNAUUM_no_3_rvs_complex [cytoplasm]

687. TRNAPSURI_no_1_fwd_complex_formation
   PAS_chr1-4_0212_folding [nucleus] -> TRNAPSURI_no_1_fwd_complex [cytoplasm]

688. TRNAPSURI_no_1_rvs_complex_formation
   PAS_chr1-4_0212_folding [nucleus] -> TRNAPSURI_no_1_rvs_complex [cytoplasm]

689. TRNAPSURI_no_2_fwd_complex_formation
   PAS_chr1-3_0271_folding [mitochondrion] -> TRNAPSURI_no_2_fwd_complex [cytoplasm]

690. TRNAPSURI_no_2_rvs_complex_formation
   PAS_chr1-3_0271_folding [mitochondrion] -> TRNAPSURI_no_2_rvs_complex [cytoplasm]

691. TRNAPSURI_no_4_fwd_complex_formation
   PAS_chr2-2_0149_folding [nucleus] -> TRNAPSURI_no_4_fwd_complex [cytoplasm]

692. TRNAPSURI_no_4_rvs_complex_formation
   PAS_chr2-2_0149_folding [nucleus] -> TRNAPSURI_no_4_rvs_complex [cytoplasm]

693. TRNAPSURI_no_5_fwd_complex_formation
   PAS_chr3_1088_folding [nucleus] -> TRNAPSURI_no_5_fwd_complex [cytoplasm]

694. TRNAPSURI_no_5_rvs_complex_formation
   PAS_chr3_1088_folding [nucleus] -> TRNAPSURI_no_5_rvs_complex [cytoplasm]

695. TRNAPSURIm_no_2_fwd_complex_formation
   PAS_chr4_0178_folding [nucleus] -> TRNAPSURIm_no_2_fwd_complex [cytoplasm]

696. TRNAPSURIm_no_2_rvs_complex_formation
   PAS_chr4_0178_folding [nucleus] -> TRNAPSURIm_no_2_rvs_complex [cytoplasm]

697. PTPPALDHT_no_1_fwd_complex_formation
   PAS_chr2-1_0864_folding [mitochondrion] -> PTPPALDHT_no_1_fwd_complex [cytoplasm]

698. PTPPALDHT_no_2_fwd_complex_formation
   PAS_chr4_0228_folding [mitochondrion] -> PTPPALDHT_no_2_fwd_complex [cytoplasm]

699. MCPSULT_no_1_fwd_complex_formation
   PAS_chr2-1_0698_folding [mitochondrion] -> MCPSULT_no_1_fwd_complex [cytoplasm]

700. AKGDH2_no_1_fwd_complex_formation
   PAS_chr2-1_0089_folding [mitochondrion] -> AKGDH2_no_1_fwd_complex [cytoplasm]

701. ASPTRNAQL_no_1_fwd_complex_formation
   PAS_chr2-1_0400_folding [mitochondrion] -> ASPTRNAQL_no_1_fwd_complex [cytoplasm]

702. ASPTRNAQLm_no_1_fwd_complex_formation
   PAS_chr4_0705_folding [mitochondrion] -> ASPTRNAQLm_no_1_fwd_complex [cytoplasm]

703. ALACPYRL_no_1_fwd_complex_formation
   PAS_chr2-1_0864_folding [mitochondrion] -> ALACPYRL_no_1_fwd_complex [cytoplasm]

704. ALACPYRL_no_2_fwd_complex_formation
   PAS_chr4_0228_folding [mitochondrion] -> ALACPYRL_no_2_fwd_complex [cytoplasm]

705. 3H3M2OPR_no_1_fwd_complex_formation
   PAS_chr1-1_0432_folding [mitochondrion] -> 3H3M2OPR_no_1_fwd_complex [cytoplasm]

706. 3H3M2OPS_no_1_fwd_complex_formation
   PAS_chr1-1_0432_folding [mitochondrion] -> 3H3M2OPS_no_1_fwd_complex [cytoplasm]

707. CYSST_no_1_fwd_complex_formation
   PAS_chr3_0037_folding [mitochondrion] -> CYSST_no_1_fwd_complex [cytoplasm]

708. OACPN6OT_no_1_fwd_complex_formation
   PAS_chr1-1_0243_folding [mitochondrion] -> OACPN6OT_no_1_fwd_complex [cytoplasm]

709. PN6OLST_no_1_fwd_complex_formation
   PAS_chr1-4_0425_folding [mitochondrion] -> PN6OLST_no_1_fwd_complex [cytoplasm]

710. OACPSST_no_1_fwd_complex_formation
   PAS_chr1-4_0425_folding [mitochondrion] -> OACPSST_no_1_fwd_complex [cytoplasm]

711. LPACPN6LPT_no_1_fwd_complex_formation
   PAS_chr1-1_0243_folding [mitochondrion] -> LPACPN6LPT_no_1_fwd_complex [cytoplasm]

712. LPTAYYLT_no_1_fwd_complex_formation
   PAS_chr4_0691_folding [mitochondrion] -> LPTAYYLT_no_1_fwd_complex [cytoplasm]

713. LPPROTL_no_1_fwd_complex_formation
   PAS_chr4_0691_folding [mitochondrion] -> LPPROTL_no_1_fwd_complex [cytoplasm]

714. SERSECTRS_no_1_fwd_complex_formation
   PAS_chr1-4_0104_folding [mitochondrion] -> SERSECTRS_no_1_fwd_complex [cytoplasm]

715. MLCLPNAT_no_1_fwd_complex_formation
   PAS_chr3_0845_folding [mitochondrion] -> MLCLPNAT_no_1_fwd_complex [cytoplasm]

716. CLPNAH_no_1_fwd_complex_formation
   PAS_chr2-1_0786_folding [mitochondrion] -> CLPNAH_no_1_fwd_complex [cytoplasm]

717. CLPNAH_no_2_fwd_complex_formation
   PAS_chr2-1_0242_folding [vacuole] -> CLPNAH_no_2_fwd_complex [cytoplasm]

718. DAHSS_no_1_fwd_complex_formation
   PAS_chr2-2_0286_folding [endoplasmic reticulum] -> DAHSS_no_1_fwd_complex [cytoplasm]

719. Coq1_no_2_fwd_complex_formation
   PAS_chr4_0819_folding [mitochondrion] -> Coq1_no_2_fwd_complex [cytoplasm]

720. TRNADHUS_no_1_fwd_complex_formation
   PAS_chr1-4_0247_folding [nucleus] -> TRNADHUS_no_1_fwd_complex [cytoplasm]

721. TRNADHUS_no_2_fwd_complex_formation
   PAS_FragB_0019_folding [nucleus] -> TRNADHUS_no_2_fwd_complex [cytoplasm]

722. ALTOX_no_1_fwd_complex_formation
   PAS_chr3_0408_folding [mitochondrion] -> ALTOX_no_1_fwd_complex [cytoplasm]

723. L_LACDm_no_2_fwd_complex_formation
   PAS_chr3_1021_folding [mitochondrion] -> L_LACDm_no_2_fwd_complex [cytoplasm]

724. METtm_no_1_fwd_complex_formation
   PAS_chr3_0434_folding [mitochondrion] -> METtm_no_1_fwd_complex [cytoplasm]

725. METtm_no_1_rvs_complex_formation
   PAS_chr3_0434_folding [mitochondrion] -> METtm_no_1_rvs_complex [cytoplasm]

726. TRPtm_no_1_fwd_complex_formation
   PAS_chr3_0434_folding [mitochondrion] -> TRPtm_no_1_fwd_complex [cytoplasm]

727. TYRtm_no_1_fwd_complex_formation
   PAS_chr3_0434_folding [mitochondrion] -> TYRtm_no_1_fwd_complex [cytoplasm]

728. CYStm_no_1_fwd_complex_formation
   PAS_chr3_0434_folding [mitochondrion] -> CYStm_no_1_fwd_complex [cytoplasm]

729. CYStm_no_1_rvs_complex_formation
   PAS_chr3_0434_folding [mitochondrion] -> CYStm_no_1_rvs_complex [cytoplasm]

730. THRtm_no_1_fwd_complex_formation
   PAS_chr3_0434_folding [mitochondrion] -> THRtm_no_1_fwd_complex [cytoplasm]

731. SERtm_no_1_fwd_complex_formation
   PAS_chr3_0434_folding [mitochondrion] -> SERtm_no_1_fwd_complex [cytoplasm]

732. FA183COAabcp_no_2_fwd_complex_formation
   PAS_chr2-2_0272_folding [peroxisome] -> FA183COAabcp_no_2_fwd_complex [cytoplasm]

733. FA240COAabcp_no_2_fwd_complex_formation
   PAS_chr2-2_0272_folding [peroxisome] -> FA240COAabcp_no_2_fwd_complex [cytoplasm]

734. FA260COAabcp_no_2_fwd_complex_formation
   PAS_chr2-2_0272_folding [peroxisome] -> FA260COAabcp_no_2_fwd_complex [cytoplasm]

735. ODCALOR_no_1_fwd_complex_formation
   PAS_chr1-4_0064_folding [endoplasmic reticulum] -> ODCALOR_no_1_fwd_complex [cytoplasm]

736. ODCALOR_no_1_rvs_complex_formation
   PAS_chr1-4_0064_folding [endoplasmic reticulum] -> ODCALOR_no_1_rvs_complex [cytoplasm]

737. P5CDm_no_1_fwd_complex_formation
   PAS_chr2-2_0496_folding [mitochondrion] -> P5CDm_no_1_fwd_complex [cytoplasm]

738. PROtm_no_1_fwd_complex_formation
   PAS_chr3_0434_folding [mitochondrion] -> PROtm_no_1_fwd_complex [cytoplasm]

739. PROtm_no_1_rvs_complex_formation
   PAS_chr3_0434_folding [mitochondrion] -> PROtm_no_1_rvs_complex [cytoplasm]

740. RNA_no_2_fwd_complex_formation
   PAS_chr1-4_0359_folding [nucleus] -> RNA_no_2_fwd_complex [cytoplasm]

741. RNA_no_4_fwd_complex_formation
   PAS_chr2-2_0434_folding [nucleus] -> RNA_no_4_fwd_complex [cytoplasm]

742. RNA_no_6_fwd_complex_formation
   PAS_chr2-2_0104_folding [nucleus] -> RNA_no_6_fwd_complex [cytoplasm]

743. RNA_no_7_fwd_complex_formation
   PAS_chr3_0157_folding [nucleus] -> RNA_no_7_fwd_complex [cytoplasm]

744. RNA_no_8_fwd_complex_formation
   PAS_chr3_0244_folding [nucleus] -> RNA_no_8_fwd_complex [cytoplasm]

745. RNA_no_9_fwd_complex_formation
   PAS_chr3_0244_folding [nucleus] -> RNA_no_9_fwd_complex [cytoplasm]

746. RNA_no_10_fwd_complex_formation
   PAS_chr3_0707_folding [nucleus] -> RNA_no_10_fwd_complex [cytoplasm]

747. RNA_no_12_fwd_complex_formation
   PAS_chr4_0906_folding [nucleus] -> RNA_no_12_fwd_complex [cytoplasm]

748. DNA_no_2_fwd_complex_formation
   PAS_chr2-1_0395_folding [nucleus] -> DNA_no_2_fwd_complex [cytoplasm]

749. DNA_no_3_fwd_complex_formation
   PAS_chr2-1_0500_folding [nucleus] -> DNA_no_3_fwd_complex [cytoplasm]

750. DNA_no_4_fwd_complex_formation
   PAS_chr4_0323_folding [nucleus] -> DNA_no_4_fwd_complex [cytoplasm]

751. PItv_no_1_fwd_complex_formation
   PAS_chr3_0495_folding [vacuolar membrane] -> PItv_no_1_fwd_complex [cytoplasm]

752. PItv_no_1_rvs_complex_formation
   PAS_chr3_0495_folding [vacuolar membrane] -> PItv_no_1_rvs_complex [cytoplasm]

753. ACACT9p_no_2_fwd_complex_formation
   PAS_chr2-1_0776_folding [peroxisome] -> ACACT9p_no_2_fwd_complex [cytoplasm]

754. ACOAO9p_no_1_fwd_complex_formation
   PAS_chr1-4_0538_folding [peroxisome] -> ACOAO9p_no_1_fwd_complex [cytoplasm]

755. FA182COAabcp_no_2_fwd_complex_formation
   PAS_chr2-2_0272_folding [peroxisome] -> FA182COAabcp_no_2_fwd_complex [cytoplasm]

756. CDPDGPm_PP_no_1_fwd_complex_formation
   PAS_chr1-3_0238_folding [mitochondrion] -> CDPDGPm_PP_no_1_fwd_complex [cytoplasm]

757. CDPDGPm_PP_no_1_rvs_complex_formation
   PAS_chr1-3_0238_folding [mitochondrion] -> CDPDGPm_PP_no_1_rvs_complex [cytoplasm]

758. ABUTDm_no_1_fwd_complex_formation
   PAS_chr2-1_0506_folding [nucleus] -> ABUTDm_no_1_fwd_complex [cytoplasm]

759. ACACT1_no_1_fwd_complex_formation
   PAS_chr1-4_0304_folding [peroxisome] -> ACACT1_no_1_fwd_complex [cytoplasm]

760. ACACT4p_no_2_fwd_complex_formation
   PAS_chr2-1_0776_folding [peroxisome] -> ACACT4p_no_2_fwd_complex [cytoplasm]

761. ACACT5p_no_2_fwd_complex_formation
   PAS_chr2-1_0776_folding [peroxisome] -> ACACT5p_no_2_fwd_complex [cytoplasm]

762. ACACT6p_no_2_fwd_complex_formation
   PAS_chr2-1_0776_folding [peroxisome] -> ACACT6p_no_2_fwd_complex [cytoplasm]

763. ACACT7p_no_2_fwd_complex_formation
   PAS_chr2-1_0776_folding [peroxisome] -> ACACT7p_no_2_fwd_complex [cytoplasm]

764. ACACT8p_no_2_fwd_complex_formation
   PAS_chr2-1_0776_folding [peroxisome] -> ACACT8p_no_2_fwd_complex [cytoplasm]

765. ACGKm_no_1_fwd_complex_formation
   PAS_chr2-1_0168_folding [mitochondrion] -> ACGKm_no_1_fwd_complex [cytoplasm]

766. ACGSm_no_1_fwd_complex_formation
   PAS_chr1-4_0215_folding [mitochondrion] -> ACGSm_no_1_fwd_complex [cytoplasm]

767. ACGSm_no_2_fwd_complex_formation
   PAS_chr3_0176_folding [mitochondrion] -> ACGSm_no_2_fwd_complex [cytoplasm]

768. ACLSm_no_1_fwd_complex_formation
   PAS_chr2-1_0864_folding [mitochondrion] + PAS_chr4_0228_folding [mitochondrion] -> ACLSm_no_1_fwd_complex [cytoplasm]

769. ACOAO4p_no_1_fwd_complex_formation
   PAS_chr1-4_0538_folding [peroxisome] -> ACOAO4p_no_1_fwd_complex [cytoplasm]

770. ACOAO5p_no_1_fwd_complex_formation
   PAS_chr1-4_0538_folding [peroxisome] -> ACOAO5p_no_1_fwd_complex [cytoplasm]

771. ACOAO6p_no_1_fwd_complex_formation
   PAS_chr1-4_0538_folding [peroxisome] -> ACOAO6p_no_1_fwd_complex [cytoplasm]

772. ACOAO7p_no_1_fwd_complex_formation
   PAS_chr1-4_0538_folding [peroxisome] -> ACOAO7p_no_1_fwd_complex [cytoplasm]

773. ACOAO8p_no_1_fwd_complex_formation
   PAS_chr1-4_0538_folding [peroxisome] -> ACOAO8p_no_1_fwd_complex [cytoplasm]

774. ACOATAm_no_1_fwd_complex_formation
   PAS_chr3_0631_folding [mitochondrion] -> ACOATAm_no_1_fwd_complex [cytoplasm]

775. ACOATAm_no_1_rvs_complex_formation
   PAS_chr3_0631_folding [mitochondrion] -> ACOATAm_no_1_rvs_complex [cytoplasm]

776. ACOATAm_no_2_fwd_complex_formation
   PAS_chr3_1119_folding [mitochondrion] -> ACOATAm_no_2_fwd_complex [cytoplasm]

777. ACOATAm_no_2_rvs_complex_formation
   PAS_chr3_1119_folding [mitochondrion] -> ACOATAm_no_2_rvs_complex [cytoplasm]

778. ACOATAm_no_3_fwd_complex_formation
   PAS_chr2-1_0856_folding [mitochondrion] -> ACOATAm_no_3_fwd_complex [cytoplasm]

779. ACOATAm_no_3_rvs_complex_formation
   PAS_chr2-1_0856_folding [mitochondrion] -> ACOATAm_no_3_rvs_complex [cytoplasm]

780. ACOATAm_no_5_fwd_complex_formation
   PAS_chr4_0311_folding [mitochondrion] -> ACOATAm_no_5_fwd_complex [cytoplasm]

781. ACOATAm_no_5_rvs_complex_formation
   PAS_chr4_0311_folding [mitochondrion] -> ACOATAm_no_5_rvs_complex [cytoplasm]

782. ACOATAm_no_6_fwd_complex_formation
   PAS_chr4_0511_folding [mitochondrion] -> ACOATAm_no_6_fwd_complex [cytoplasm]

783. ACOATAm_no_6_rvs_complex_formation
   PAS_chr4_0511_folding [mitochondrion] -> ACOATAm_no_6_rvs_complex [cytoplasm]

784. ACONT_no_1_fwd_complex_formation
   PAS_chr1-3_0104_folding [mitochondrion] -> ACONT_no_1_fwd_complex [cytoplasm]

785. ACONT_no_1_rvs_complex_formation
   PAS_chr1-3_0104_folding [mitochondrion] -> ACONT_no_1_rvs_complex [cytoplasm]

786. ACONTm_no_1_fwd_complex_formation
   PAS_chr1-3_0104_folding [mitochondrion] -> ACONTm_no_1_fwd_complex [cytoplasm]

787. ACONTm_no_1_rvs_complex_formation
   PAS_chr1-3_0104_folding [mitochondrion] -> ACONTm_no_1_rvs_complex [cytoplasm]

788. ACONTm_no_2_fwd_complex_formation
   PAS_chr3_0659_folding [mitochondrion] -> ACONTm_no_2_fwd_complex [cytoplasm]

789. ACONTm_no_2_rvs_complex_formation
   PAS_chr3_0659_folding [mitochondrion] -> ACONTm_no_2_rvs_complex [cytoplasm]

790. ACOTAim_no_1_fwd_complex_formation
   PAS_chr4_0645_folding [mitochondrion] -> ACOTAim_no_1_fwd_complex [cytoplasm]

791. ADK1m_no_1_fwd_complex_formation
   PAS_chr2-1_0111_folding [mitochondrion] -> ADK1m_no_1_fwd_complex [cytoplasm]

792. ADK1m_no_1_rvs_complex_formation
   PAS_chr2-1_0111_folding [mitochondrion] -> ADK1m_no_1_rvs_complex [cytoplasm]

793. AGPRim_no_1_fwd_complex_formation
   PAS_chr2-1_0168_folding [mitochondrion] -> AGPRim_no_1_fwd_complex [cytoplasm]

794. AKGDbm_no_1_fwd_complex_formation
   PAS_chr2-1_0089_folding [mitochondrion] -> AKGDbm_no_1_fwd_complex [cytoplasm]

795. AKGDbm_no_3_fwd_complex_formation
   PAS_chr1-3_0094_folding [mitochondrion] -> AKGDbm_no_3_fwd_complex [cytoplasm]

796. ALASm_no_1_fwd_complex_formation
   PAS_chr2-1_0716_folding [mitochondrion] -> ALASm_no_1_fwd_complex [cytoplasm]

797. ALATA_L_no_1_fwd_complex_formation
   PAS_chr3_0482_folding [mitochondrion] -> ALATA_L_no_1_fwd_complex [cytoplasm]

798. ALATA_L_no_1_rvs_complex_formation
   PAS_chr3_0482_folding [mitochondrion] -> ALATA_L_no_1_rvs_complex [cytoplasm]

799. ALATRS_no_1_fwd_complex_formation
   PAS_chr3_0462_folding [mitochondrion] -> ALATRS_no_1_fwd_complex [cytoplasm]

800. ALDD2xm_no_1_fwd_complex_formation
   PAS_chr2-1_0506_folding [nucleus] -> ALDD2xm_no_1_fwd_complex [cytoplasm]

801. AP4AHr_no_1_fwd_complex_formation
   PAS_chr2-1_0146_folding [peroxisome] -> AP4AHr_no_1_fwd_complex [cytoplasm]

802. AP4AHr_no_1_rvs_complex_formation
   PAS_chr2-1_0146_folding [peroxisome] -> AP4AHr_no_1_rvs_complex [cytoplasm]

803. ASNTRSm_no_1_fwd_complex_formation
   PAS_chr1-1_0392_folding [mitochondrion] -> ASNTRSm_no_1_fwd_complex [cytoplasm]

804. ASPTAm_no_1_fwd_complex_formation
   PAS_chr1-1_0200_folding [mitochondrion] -> ASPTAm_no_1_fwd_complex [cytoplasm]

805. ASPTAm_no_1_rvs_complex_formation
   PAS_chr1-1_0200_folding [mitochondrion] -> ASPTAm_no_1_rvs_complex [cytoplasm]

806. ASPTRSm_no_1_fwd_complex_formation
   PAS_chr4_0101_folding [mitochondrion] -> ASPTRSm_no_1_fwd_complex [cytoplasm]

807. ATP2tp_H_no_2_fwd_complex_formation
   PAS_chr4_0122_folding [mitochondrion] -> ATP2tp_H_no_2_fwd_complex [cytoplasm]

808. ATPtp_H_no_2_fwd_complex_formation
   PAS_chr4_0122_folding [mitochondrion] -> ATPtp_H_no_2_fwd_complex [cytoplasm]

809. BTSr_no_1_fwd_complex_formation
   PAS_chr1-3_0052_folding [mitochondrion] -> BTSr_no_1_fwd_complex [cytoplasm]

810. BTSr_no_1_rvs_complex_formation
   PAS_chr1-3_0052_folding [mitochondrion] -> BTSr_no_1_rvs_complex [cytoplasm]

811. C22STDS_no_2_fwd_complex_formation
   PAS_chr3_0507_folding [endoplasmic reticulum] -> C22STDS_no_2_fwd_complex [cytoplasm]

812. C4STMO1_no_1_fwd_complex_formation
   PAS_chr3_0053_folding [endoplasmic reticulum] -> C4STMO1_no_1_fwd_complex [cytoplasm]

813. CATp_no_1_fwd_complex_formation
   PAS_chr2-2_0131_folding [peroxisome] -> CATp_no_1_fwd_complex [cytoplasm]

814. CBPS_no_1_fwd_complex_formation
   PAS_chr4_0138_folding [mitochondrion] + PAS_chr3_0799_folding [mitochondrion] -> CBPS_no_1_fwd_complex [cytoplasm]

815. CHLPCTD_no_1_fwd_complex_formation
   PAS_chr2-2_0401_folding [nucleus] -> CHLPCTD_no_1_fwd_complex [cytoplasm]

816. CITtam_no_2_fwd_complex_formation
   PAS_chr1-4_0420_folding [mitochondrion] -> CITtam_no_2_fwd_complex [cytoplasm]

817. CITtam_no_2_rvs_complex_formation
   PAS_chr1-4_0420_folding [mitochondrion] -> CITtam_no_2_rvs_complex [cytoplasm]

818. CLPNSm_PP_no_1_fwd_complex_formation
   PAS_chr3_0570_folding [mitochondrion] -> CLPNSm_PP_no_1_fwd_complex [cytoplasm]

819. CSm_no_1_fwd_complex_formation
   PAS_chr1-1_0475_folding [mitochondrion] -> CSm_no_1_fwd_complex [cytoplasm]

820. CSNATm_no_1_fwd_complex_formation
   PAS_chr3_0069_folding [mitochondrion] -> CSNATm_no_1_fwd_complex [cytoplasm]

821. CSNATm_no_1_rvs_complex_formation
   PAS_chr3_0069_folding [mitochondrion] -> CSNATm_no_1_rvs_complex [cytoplasm]

822. CSNATp_no_1_fwd_complex_formation
   PAS_chr3_0069_folding [mitochondrion] -> CSNATp_no_1_fwd_complex [cytoplasm]

823. CSNATp_no_1_rvs_complex_formation
   PAS_chr3_0069_folding [mitochondrion] -> CSNATp_no_1_rvs_complex [cytoplasm]

824. CSp_no_1_fwd_complex_formation
   PAS_chr1-1_0475_folding [mitochondrion] -> CSp_no_1_fwd_complex [cytoplasm]

825. CYSTRS_no_1_fwd_complex_formation
   PAS_chr1-4_0514_folding [mitochondrion] -> CYSTRS_no_1_fwd_complex [cytoplasm]

826. DHAD1m_no_1_fwd_complex_formation
   PAS_chr1-4_0458_folding [mitochondrion] -> DHAD1m_no_1_fwd_complex [cytoplasm]

827. DHAD2m_no_1_fwd_complex_formation
   PAS_chr1-4_0458_folding [mitochondrion] -> DHAD2m_no_1_fwd_complex [cytoplasm]

828. D_LACDm_no_2_fwd_complex_formation
   PAS_chr3_1021_folding [mitochondrion] -> D_LACDm_no_2_fwd_complex [cytoplasm]

829. D_LACDm_no_3_fwd_complex_formation
   PAS_chr4_0018_folding [mitochondrion] -> D_LACDm_no_3_fwd_complex [cytoplasm]

830. DOLPMTcer_no_1_fwd_complex_formation
   PAS_chr1-1_0459_folding [endoplasmic reticulum] -> DOLPMTcer_no_1_fwd_complex [cytoplasm]

831. DPCOAK_no_1_fwd_complex_formation
   PAS_chr4_0477_folding [mitochondrion] -> DPCOAK_no_1_fwd_complex [cytoplasm]

Subsystem: Transport